Roseburia_intestinalis_L1-82_fna_assembly_RAST_fbamodel_SEED_model (hzauzqy/Exogenous-Nutrients): Pyruvate metabolism
Organism: Roseburia intestinalis
5 reactions and 6 genes.
The model file names no subsystems; reactions are grouped by the subsystem or pathway that their identifiers have in BiGG, VMH, KEGG or MetaCyc, so a group may be only a fragment of its pathway.

- H+ + Oxaloacetate => CO2 + Pyruvate in the cytosol_0. oxaloacetate carboxy lyase pyruvate forming (EC 1.1.1.38, 1.1.1.40, 4.1.1.112), encoded by COBRAProtein53 [Roseburia_intestinalis_L1-82.fna_assembly.RAST.CDS.2223] or COBRAProtein52 [Roseburia_intestinalis_L1-82.fna_assembly.RAST.CDS.2222].
- ATP + Phosphate + Pyruvate => PPi + 2 H+ + AMP + Phosphoenolpyruvate in the cytosol_0. ATP pyruvate phosphate phosphotransferase (EC 2.7.9.1), encoded by COBRAProtein89 [Roseburia_intestinalis_L1-82.fna_assembly.RAST.CDS.2793].
- CoA + Pyruvate => Acetyl-CoA + Formate in the cytosol_0. Acetyl-CoA:formate C-acetyltransferase (EC 2.3.1.54), encoded by COBRAProtein54 [Roseburia_intestinalis_L1-82.fna_assembly.RAST.CDS.3524].
- NADP + L-Malate => CO2 + NADPH + Pyruvate in the cytosol_0. (S)-Malate:NADP+ oxidoreductase(oxaloacetate-decarboxylating) (EC 1.1.1.40), encoded by COBRAProtein106 [Roseburia_intestinalis_L1-82.fna_assembly.RAST.CDS.3133].
- H2O + Acetylphosphate => H+ + Phosphate + Acetate in the cytosol_0. Acetyl phosphate phosphohydrolase (EC 3.6.1.7), encoded by COBRAProtein555 [Roseburia_intestinalis_L1-82.fna_assembly.RAST.CDS.172].

Genes: COBRAProtein53, COBRAProtein52, COBRAProtein89, COBRAProtein106, COBRAProtein54, COBRAProtein555